Pathway: Histidine metabolism - Yersinia pestis Harbin 35 (biovar Medievalis)
KEGG pathway yph00340
Organism: Yersinia pestis Harbin 35 (biovar Medievalis) (Prokaryotes > Bacteria > Enterobacteria > Yersinia)
Projected from a reference pathway through KEGG orthologs, so not all of it need apply to this organism.
Class: Metabolism > Amino acid metabolism

## Histidine biosynthesis, PRPP => histidine (module M00026, complete in this genome)
(1) 5-Phospho-alpha-D-ribose 1-diphosphate <=> 1-(5-Phospho-D-ribosyl)-ATP. 1-(5-Phospho-D-ribosyl)-ATP + Diphosphate <=> ATP + 5-Phospho-alpha-D-ribose 1-diphosphate (R01071, EC 2.4.2.17). Catalysed by ATP phosphoribosyltransferase: hisG (YPC_2601).
(2) 1-(5-Phospho-D-ribosyl)-ATP => Phosphoribosyl-AMP. 1-(5-Phospho-D-ribosyl)-ATP + H2O <=> Phosphoribosyl-AMP + Diphosphate (R04035, EC 3.6.1.31). Catalysed by phosphoribosyl-AMP cyclohydrolase / phosphoribosyl-ATP pyrophosphohydrolase: hisI (YPC_2608).
(3) Phosphoribosyl-AMP => 5-(5-Phospho-D-ribosylaminoformimino)-1-(5-phosphoribosyl)-imidazole-4-carboxamide. Phosphoribosyl-AMP + H2O <=> 5-(5-Phospho-D-ribosylaminoformimino)-1-(5-phosphoribosyl)-imidazole-4-carboxamide (R04037, EC 3.5.4.19). Catalysed by phosphoribosyl-AMP cyclohydrolase / phosphoribosyl-ATP pyrophosphohydrolase: hisI.
(4) 5-(5-Phospho-D-ribosylaminoformimino)-1-(5-phosphoribosyl)-imidazole-4-carboxamide <=> N-(5'-Phospho-D-1'-ribulosylformimino)-5-amino-1-(5''-phospho-D-ribosyl)-4-imidazolecarboxamide (R04640, EC 5.3.1.16). Catalysed by phosphoribosylformimino-5-aminoimidazole carboxamide ribotide isomerase: hisA (YPC_2606).
(5) N-(5'-Phospho-D-1'-ribulosylformimino)-5-amino-1-(5''-phospho-D-ribosyl)-4-imidazolecarboxamide => D-erythro-1-(Imidazol-4-yl)glycerol 3-phosphate. N-(5'-Phospho-D-1'-ribulosylformimino)-5-amino-1-(5''-phospho-D-ribosyl)-4-imidazolecarboxamide + L-Glutamine <=> D-erythro-1-(Imidazol-4-yl)glycerol 3-phosphate + 1-(5'-Phosphoribosyl)-5-amino-4-imidazolecarboxamide + L-Glutamate (R04558, EC 4.3.2.10). Catalysed by imidazole glycerol-phosphate synthase subunit HisF: hisF (YPC_2607); imidazole glycerol-phosphate synthase subunit HisH: hisH (YPC_2605).
(6) D-erythro-1-(Imidazol-4-yl)glycerol 3-phosphate => 3-(Imidazol-4-yl)-2-oxopropyl phosphate. D-erythro-1-(Imidazol-4-yl)glycerol 3-phosphate <=> 3-(Imidazol-4-yl)-2-oxopropyl phosphate + H2O (R03457, EC 4.2.1.19). Catalysed by imidazoleglycerol-phosphate dehydratase / histidinol-phosphatase: hisB (YPC_2604).
(7) 3-(Imidazol-4-yl)-2-oxopropyl phosphate <=> L-Histidinol phosphate. L-Histidinol phosphate + 2-Oxoglutarate <=> 3-(Imidazol-4-yl)-2-oxopropyl phosphate + L-Glutamate (R03243, EC 2.6.1.9). Catalysed by histidinol-phosphate aminotransferase: hisC (YPC_2603).
(8) L-Histidinol phosphate => L-Histidinol. L-Histidinol phosphate + H2O <=> L-Histidinol + Orthophosphate (R03013, EC 3.1.3.15). Catalysed by imidazoleglycerol-phosphate dehydratase / histidinol-phosphatase: hisB.
(9) L-Histidinol => L-Histidinal. L-Histidinol + NAD+ <=> L-Histidinal + NADH + H+ (R03012, EC 1.1.1.23). Catalysed by histidinol dehydrogenase: hisD (YPC_2602).
(10) L-Histidinal => L-Histidine. L-Histidinal + H2O + NAD+ <=> L-Histidine + NADH + H+ (R01163, EC 1.1.1.23). Catalysed by histidinol dehydrogenase: hisD.

## Histidine degradation, histidine => N-formiminoglutamate => glutamate (module M00045, complete in this genome)
(1) L-Histidine => Urocanate. L-Histidine <=> Urocanate + Ammonia (R01168, EC 4.3.1.3). Catalysed by histidine ammonia-lyase: hutH (YPC_4526).
(2) Urocanate => 4-Imidazolone-5-propanoate. 4-Imidazolone-5-propanoate <=> Urocanate + H2O (R02914, EC 4.2.1.49). Catalysed by urocanate hydratase: hutU (YPC_4527).
(3) 4-Imidazolone-5-propanoate => N-Formimino-L-glutamate. 4-Imidazolone-5-propanoate + H2O <=> N-Formimino-L-glutamate (R02288, EC 3.5.2.7). Catalysed by imidazolonepropionase: hutI (YPC_2351).
(4) N-Formimino-L-glutamate => N-Formyl-L-glutamate. N-Formimino-L-glutamate + H2O <=> N-Formyl-L-glutamate + Ammonia (R02286, EC 3.5.3.13). Catalysed by formimidoylglutamate deiminase: YPC_2349.
(5) N-Formyl-L-glutamate => L-Glutamate. N-Formyl-L-glutamate + H2O <=> Formate + L-Glutamate (R00525, EC 3.5.1.68). Catalysed by N-formylglutamate deformylase: hutG (YPC_2352).

## Modules complete in this genome
Histidine biosynthesis, PRPP => histidine (M00026)
Histidine degradation, histidine => N-formiminoglutamate => glutamate (M00045)
